Pathway: Bacterial secretion system - Psychrobacter sp. P11G5
KEGG pathway psyg03070
Organism: Psychrobacter sp. P11G5 (Prokaryotes > Bacteria > other Gammaproteobacteria > Psychrobacter)
The steps and any description are KEGG's general ones. This genome's genes are matched to them by orthology.
Class: Environmental Information Processing > Membrane transport

Genes:
* AK825_08270: transporter [K12340]
* AK825_11215: type II and III secretion system protein [K02453]
* AK825_11220: general secretion pathway protein [K02452]
* AK825_01520: general secretion pathway protein GspF [K02455]
* AK825_01525: hypothetical protein [K02456]
* AK825_04270: general secretion pathway protein GspI [K02458]
* AK825_04275: general secretion pathway protein GspJ [K02459]
* AK825_04280: general secretion pathway protein GspK [K02460]
* AK825_07940: hypothetical protein [K02461]
* AK825_01470: general secretion pathway protein GspE [K02454; EC 7.4.2.8]
* AK825_04250: type II secretion system protein E [K02454; EC 7.4.2.8]
* secD (AK825_07890): preprotein translocase subunit SecD [K03072]
* AK825_07895: preprotein translocase subunit SecF [K03074]
* AK825_12455: preprotein translocase subunit SecE [K03073]
* AK825_00375: preprotein translocase subunit SecG [K03075]
* secY (AK825_02960): preprotein translocase subunit SecY [K03076]
* AK825_07885: preprotein translocase subunit YajC [K03210]
* AK825_14025: insertase [K03217]
* secA (AK825_01620): preprotein translocase subunit SecA [K03070; EC 7.4.2.8]
* AK825_06030: cell division protein FtsY [K03110]
* AK825_03765: preprotein translocase subunit SecB [K03071]
* AK825_11370: RNA-binding protein [K03106; EC 3.6.5.4]
* AK825_10945: preprotein translocase subunit TatA [K03116]
* AK825_13065: preprotein translocase subunit TatA [K03116]
* AK825_10940: preprotein translocase subunit TatB [K03117]
* AK825_10935: preprotein translocase [K03118]
* AK825_13075: preprotein translocase [K03118]
* AK825_04045: hypothetical protein [K11904]
* AK825_09010: hypothetical protein [K11903]
* AK825_04085: hypothetical protein [K11892]
* AK825_08990: ATPase [K11907]
